One subsystem of ecHuman-GEM-isozyme (HanhanXioyoge/ECOMAP), a genome-scale metabolic model of Homo sapiens: 7881 reactions and 648 genes (part 4 of 34).
The model file names no subsystems; reactions are grouped by the subsystem or pathway that their identifiers have in BiGG, VMH, KEGG or MetaCyc, so a group may be only a fragment of its pathway.

658. (reversible)
   heptadecenoylcarnitine(7) [cytosol] + L-carnitine [endoplasmic reticulum] → heptadecenoylcarnitine(7) [endoplasmic reticulum] + L-carnitine [cytosol]
   Genes: SLC22A5

659. MAR02813
   heptadecenoylcarnitine(7) [endoplasmic reticulum] + L-carnitine [cytosol] → heptadecenoylcarnitine(7) [cytosol] + L-carnitine [endoplasmic reticulum]
   Genes: SLC22A5

660. (reversible)
   heptadecenoylcarnitine(8) [cytosol] + L-carnitine [endoplasmic reticulum] → heptadecenoylcarnitine(8) [endoplasmic reticulum] + L-carnitine [cytosol]
   Genes: SLC22A5

661. MAR02815
   heptadecenoylcarnitine(8) [endoplasmic reticulum] + L-carnitine [cytosol] → heptadecenoylcarnitine(8) [cytosol] + L-carnitine [endoplasmic reticulum]
   Genes: SLC22A5

662. (reversible)
   L-carnitine [endoplasmic reticulum] + stearoylcarnitine [cytosol] → L-carnitine [cytosol] + stearoylcarnitine [endoplasmic reticulum]
   Genes: SLC22A5

663. MAR02801
   L-carnitine [cytosol] + L-palmitoylcarnitine [endoplasmic reticulum] → L-carnitine [endoplasmic reticulum] + L-palmitoylcarnitine [cytosol]
   Genes: SLC22A5

664. (reversible)
   L-carnitine [endoplasmic reticulum] + octadecenoylcarnitine(5) [cytosol] → L-carnitine [cytosol] + octadecenoylcarnitine(5) [endoplasmic reticulum]
   Genes: SLC22A5

665. MAR02807
   L-carnitine [cytosol] + palmitoleoyl-carnitine [endoplasmic reticulum] → L-carnitine [endoplasmic reticulum] + palmitoleoyl-carnitine [cytosol]
   Genes: SLC22A5

666. (reversible)
   L-carnitine [endoplasmic reticulum] + octadecenoylcarnitine(7) [cytosol] → L-carnitine [cytosol] + octadecenoylcarnitine(7) [endoplasmic reticulum]
   Genes: SLC22A5

667. MAR02817
   L-carnitine [cytosol] + stearoylcarnitine [endoplasmic reticulum] → L-carnitine [endoplasmic reticulum] + stearoylcarnitine [cytosol]
   Genes: SLC22A5

668. MAR02825
   L-carnitine [endoplasmic reticulum] + L-oleoylcarnitine [cytosol] → L-carnitine [cytosol] + L-oleoylcarnitine [endoplasmic reticulum]
   Genes: SLC22A5

669. MAR02821
   L-carnitine [cytosol] + octadecenoylcarnitine(5) [endoplasmic reticulum] → L-carnitine [endoplasmic reticulum] + octadecenoylcarnitine(5) [cytosol]
   Genes: SLC22A5

670. MAR02829
   (9E)-octadecenoylcarnitine [cytosol] + L-carnitine [endoplasmic reticulum] → (9E)-octadecenoylcarnitine [endoplasmic reticulum] + L-carnitine [cytosol]
   Genes: SLC22A5

671. MAR02823
   L-carnitine [cytosol] + octadecenoylcarnitine(7) [endoplasmic reticulum] → L-carnitine [endoplasmic reticulum] + octadecenoylcarnitine(7) [cytosol]
   Genes: SLC22A5

672. (reversible)
   L-carnitine [endoplasmic reticulum] + octadecenoylcarnitine(11) [cytosol] → L-carnitine [cytosol] + octadecenoylcarnitine(11) [endoplasmic reticulum]
   Genes: SLC22A5

673. MAR02831
   L-carnitine [cytosol] + octadecenoylcarnitine(11) [endoplasmic reticulum] → L-carnitine [endoplasmic reticulum] + octadecenoylcarnitine(11) [cytosol]
   Genes: SLC22A5

674. MAR02833
   (6Z,9Z)-octadecadienoylcarnitine [cytosol] + L-carnitine [endoplasmic reticulum] → (6Z,9Z)-octadecadienoylcarnitine [endoplasmic reticulum] + L-carnitine [cytosol]
   Genes: SLC22A5

675. MAR02835
   L-carnitine [cytosol] + nonadecanoylcarnitine [endoplasmic reticulum] → L-carnitine [endoplasmic reticulum] + nonadecanoylcarnitine [cytosol]
   Genes: SLC22A5

676. (reversible)
   L-carnitine [endoplasmic reticulum] + nonadecanoylcarnitine [cytosol] → L-carnitine [cytosol] + nonadecanoylcarnitine [endoplasmic reticulum]
   Genes: SLC22A5

677. MAR02837
   eicosanoylcarnitine [endoplasmic reticulum] + L-carnitine [cytosol] → eicosanoylcarnitine [cytosol] + L-carnitine [endoplasmic reticulum]
   Genes: SLC22A5

678. (reversible)
   eicosanoylcarnitine [cytosol] + L-carnitine [endoplasmic reticulum] → eicosanoylcarnitine [endoplasmic reticulum] + L-carnitine [cytosol]
   Genes: SLC22A5

679. MAR02839
   eicosenoylcarnitine(9) [endoplasmic reticulum] + L-carnitine [cytosol] → eicosenoylcarnitine(9) [cytosol] + L-carnitine [endoplasmic reticulum]
   Genes: SLC22A5

680. (reversible)
   eicosenoylcarnitine(9) [cytosol] + L-carnitine [endoplasmic reticulum] → eicosenoylcarnitine(9) [endoplasmic reticulum] + L-carnitine [cytosol]
   Genes: SLC22A5

681. MAR02841
   eicosenoylcarnitine(11) [endoplasmic reticulum] + L-carnitine [cytosol] → eicosenoylcarnitine(11) [cytosol] + L-carnitine [endoplasmic reticulum]
   Genes: SLC22A5

682. (reversible)
   eicosenoylcarnitine(11) [cytosol] + L-carnitine [endoplasmic reticulum] → eicosenoylcarnitine(11) [endoplasmic reticulum] + L-carnitine [cytosol]
   Genes: SLC22A5

683. MAR02843
   eicosenoylcarnitine(7) [endoplasmic reticulum] + L-carnitine [cytosol] → eicosenoylcarnitine(7) [cytosol] + L-carnitine [endoplasmic reticulum]
   Genes: SLC22A5

684. (reversible)
   eicosenoylcarnitine(7) [cytosol] + L-carnitine [endoplasmic reticulum] → eicosenoylcarnitine(7) [endoplasmic reticulum] + L-carnitine [cytosol]
   Genes: SLC22A5

685. (reversible)
   (8Z,11Z)-eicosadienoylcarnitine [endoplasmic reticulum] + L-carnitine [cytosol] → (8Z,11Z)-eicosadienoylcarnitine [cytosol] + L-carnitine [endoplasmic reticulum]
   Genes: SLC22A5

686. MAR02845
   (8Z,11Z)-eicosadienoylcarnitine [cytosol] + L-carnitine [endoplasmic reticulum] → (8Z,11Z)-eicosadienoylcarnitine [endoplasmic reticulum] + L-carnitine [cytosol]
   Genes: SLC22A5

687. (reversible)
   (5Z,8Z,11Z)-eicosatrienoylcarnitine [endoplasmic reticulum] + L-carnitine [cytosol] → (5Z,8Z,11Z)-eicosatrienoylcarnitine [cytosol] + L-carnitine [endoplasmic reticulum]
   Genes: SLC22A5

688. MAR02847
   (5Z,8Z,11Z)-eicosatrienoylcarnitine [cytosol] + L-carnitine [endoplasmic reticulum] → (5Z,8Z,11Z)-eicosatrienoylcarnitine [endoplasmic reticulum] + L-carnitine [cytosol]
   Genes: SLC22A5

689. MAR02849
   heneicosanoylcarnitine [endoplasmic reticulum] + L-carnitine [cytosol] → heneicosanoylcarnitine [cytosol] + L-carnitine [endoplasmic reticulum]
   Genes: SLC22A5

690. (reversible)
   heneicosanoylcarnitine [cytosol] + L-carnitine [endoplasmic reticulum] → heneicosanoylcarnitine [endoplasmic reticulum] + L-carnitine [cytosol]
   Genes: SLC22A5

691. MAR02851
   docosanoylcarnitine [endoplasmic reticulum] + L-carnitine [cytosol] → docosanoylcarnitine [cytosol] + L-carnitine [endoplasmic reticulum]
   Genes: SLC22A5

692. (reversible)
   docosanoylcarnitine [cytosol] + L-carnitine [endoplasmic reticulum] → docosanoylcarnitine [endoplasmic reticulum] + L-carnitine [cytosol]
   Genes: SLC22A5

693. MAR02853
   docosenoylcarnitine [endoplasmic reticulum] + L-carnitine [cytosol] → docosenoylcarnitine [cytosol] + L-carnitine [endoplasmic reticulum]
   Genes: SLC22A5

694. (reversible)
   docosenoylcarnitine [cytosol] + L-carnitine [endoplasmic reticulum] → docosenoylcarnitine [endoplasmic reticulum] + L-carnitine [cytosol]
   Genes: SLC22A5

695. MAR02855
   docosenoylcarnitine(11) [endoplasmic reticulum] + L-carnitine [cytosol] → docosenoylcarnitine(11) [cytosol] + L-carnitine [endoplasmic reticulum]
   Genes: SLC22A5

696. (reversible)
   docosenoylcarnitine(11) [cytosol] + L-carnitine [endoplasmic reticulum] → docosenoylcarnitine(11) [endoplasmic reticulum] + L-carnitine [cytosol]
   Genes: SLC22A5

697. MAR02857
   L-carnitine [cytosol] + octadecatrienoylcarnitine [endoplasmic reticulum] → L-carnitine [endoplasmic reticulum] + octadecatrienoylcarnitine [cytosol]
   Genes: SLC22A5

698. (reversible)
   L-carnitine [endoplasmic reticulum] + octadecatrienoylcarnitine [cytosol] → L-carnitine [cytosol] + octadecatrienoylcarnitine [endoplasmic reticulum]
   Genes: SLC22A5

699. (reversible)
   (6Z,9Z,12Z,15Z)-octadecatetraenoylcarnitine [endoplasmic reticulum] + L-carnitine [cytosol] → (6Z,9Z,12Z,15Z)-octadecatetraenoylcarnitine [cytosol] + L-carnitine [endoplasmic reticulum]
   Genes: SLC22A5

700. MAR02715_EXP_5
   (6Z,9Z,12Z,15Z)-octadecatetraenoylcarnitine [cytosol] + L-carnitine [mitochondria] → (6Z,9Z,12Z,15Z)-octadecatetraenoylcarnitine [mitochondria] + L-carnitine [cytosol]
   Genes: SLC22A4

701. (reversible)
   (8Z,11Z,14Z,17Z)-eicosatetraenoylcarnitine [endoplasmic reticulum] + L-carnitine [cytosol] → (8Z,11Z,14Z,17Z)-eicosatetraenoylcarnitine [cytosol] + L-carnitine [endoplasmic reticulum]
   Genes: SLC22A5

702. MAR02718_EXP_5
   (8Z,11Z,14Z,17Z)-eicosatetraenoylcarnitine [cytosol] + L-carnitine [mitochondria] → (8Z,11Z,14Z,17Z)-eicosatetraenoylcarnitine [mitochondria] + L-carnitine [cytosol]
   Genes: SLC22A4

703. (reversible)
   (5Z,8Z,11Z,14Z,17Z)-eicosapentaenoylcarnitine [endoplasmic reticulum] + L-carnitine [cytosol] → (5Z,8Z,11Z,14Z,17Z)-eicosapentaenoylcarnitine [cytosol] + L-carnitine [endoplasmic reticulum]
   Genes: SLC22A5

704. MAR02722_EXP_5
   (5Z,8Z,11Z,14Z,17Z)-eicosapentaenoylcarnitine [cytosol] + L-carnitine [mitochondria] → (5Z,8Z,11Z,14Z,17Z)-eicosapentaenoylcarnitine [mitochondria] + L-carnitine [cytosol]
   Genes: SLC22A4

705. (reversible)
   (7Z,10Z,13Z,16Z,19Z)-docosapentaenoylcarnitine [endoplasmic reticulum] + L-carnitine [cytosol] → (7Z,10Z,13Z,16Z,19Z)-docosapentaenoylcarnitine [cytosol] + L-carnitine [endoplasmic reticulum]
   Genes: SLC22A5

706. MAR02727_EXP_5
   (7Z,10Z,13Z,16Z,19Z)-docosapentaenoylcarnitine [cytosol] + L-carnitine [mitochondria] → (7Z,10Z,13Z,16Z,19Z)-docosapentaenoylcarnitine [mitochondria] + L-carnitine [cytosol]
   Genes: SLC22A4

707. MAR02869
   docosahexaenoylcarnitine [endoplasmic reticulum] + L-carnitine [cytosol] → docosahexaenoylcarnitine [cytosol] + L-carnitine [endoplasmic reticulum]
   Genes: SLC22A5

708. (reversible)
   docosahexaenoylcarnitine [cytosol] + L-carnitine [mitochondria] → docosahexaenoylcarnitine [mitochondria] + L-carnitine [cytosol]
   Genes: SLC22A4

709. (reversible)
   (11Z,14Z,17Z)-eicosatrienoylcarnitine [endoplasmic reticulum] + L-carnitine [cytosol] → (11Z,14Z,17Z)-eicosatrienoylcarnitine [cytosol] + L-carnitine [endoplasmic reticulum]
   Genes: SLC22A5

710. MAR02871
   (11Z,14Z,17Z)-eicosatrienoylcarnitine [cytosol] + L-carnitine [endoplasmic reticulum] → (11Z,14Z,17Z)-eicosatrienoylcarnitine [endoplasmic reticulum] + L-carnitine [cytosol]
   Genes: SLC22A5

711. (reversible)
   13,16,19-docosatrienoylcarnitine [endoplasmic reticulum] + L-carnitine [cytosol] → 13,16,19-docosatrienoylcarnitine [cytosol] + L-carnitine [endoplasmic reticulum]
   Genes: SLC22A5

712. MAR02873
   13,16,19-docosatrienoylcarnitine [cytosol] + L-carnitine [endoplasmic reticulum] → 13,16,19-docosatrienoylcarnitine [endoplasmic reticulum] + L-carnitine [cytosol]
   Genes: SLC22A5

713. (reversible)
   10,13,16,19-docosatetraenoylcarnitine [endoplasmic reticulum] + L-carnitine [cytosol] → 10,13,16,19-docosatetraenoylcarnitine [cytosol] + L-carnitine [endoplasmic reticulum]
   Genes: SLC22A5

714. MAR02875
   10,13,16,19-docosatetraenoylcarnitine [cytosol] + L-carnitine [endoplasmic reticulum] → 10,13,16,19-docosatetraenoylcarnitine [endoplasmic reticulum] + L-carnitine [cytosol]
   Genes: SLC22A5

715. (reversible)
   12,15,18,21-tetracosatetraenoylcarnitine [endoplasmic reticulum] + L-carnitine [cytosol] → 12,15,18,21-tetracosatetraenoylcarnitine [cytosol] + L-carnitine [endoplasmic reticulum]
   Genes: SLC22A5

716. MAR02878
   12,15,18,21-tetracosatetraenoylcarnitine [cytosol] + L-carnitine [endoplasmic reticulum] → 12,15,18,21-tetracosatetraenoylcarnitine [endoplasmic reticulum] + L-carnitine [cytosol]
   Genes: SLC22A5

717. MAR02880
   L-carnitine [cytosol] + linoleic-carnitine [endoplasmic reticulum] → L-carnitine [endoplasmic reticulum] + linoleic-carnitine [cytosol]
   Genes: SLC22A5

718. MAR02861
   (6Z,9Z,12Z,15Z)-octadecatetraenoylcarnitine [cytosol] + L-carnitine [endoplasmic reticulum] → (6Z,9Z,12Z,15Z)-octadecatetraenoylcarnitine [endoplasmic reticulum] + L-carnitine [cytosol]
   Genes: SLC22A5

719. MAR02884
   gamma-linolenoylcarnitine [endoplasmic reticulum] + L-carnitine [cytosol] → gamma-linolenoylcarnitine [cytosol] + L-carnitine [endoplasmic reticulum]
   Genes: SLC22A5

720. (reversible)
   gamma-linolenoylcarnitine [cytosol] + L-carnitine [mitochondria] → gamma-linolenoylcarnitine [mitochondria] + L-carnitine [cytosol]
   Genes: SLC22A4

721. MAR02888
   eicosatrienoylcarnitine [endoplasmic reticulum] + L-carnitine [cytosol] → eicosatrienoylcarnitine [cytosol] + L-carnitine [endoplasmic reticulum]
   Genes: SLC22A5

722. (reversible)
   eicosatrienoylcarnitine [cytosol] + L-carnitine [mitochondria] → eicosatrienoylcarnitine [mitochondria] + L-carnitine [cytosol]
   Genes: SLC22A4

723. MAR02892
   arachidonyl-carnitine [endoplasmic reticulum] + L-carnitine [cytosol] → arachidonyl-carnitine [cytosol] + L-carnitine [endoplasmic reticulum]
   Genes: SLC22A5

724. (reversible)
   arachidonyl-carnitine [cytosol] + L-carnitine [endoplasmic reticulum] → arachidonyl-carnitine [endoplasmic reticulum] + L-carnitine [cytosol]
   Genes: SLC22A5

725. MAR02896
   L-carnitine [cytosol] + ocosatetraenoylcarnitine [endoplasmic reticulum] → L-carnitine [endoplasmic reticulum] + ocosatetraenoylcarnitine [cytosol]
   Genes: SLC22A5

726. MAR02863
   (8Z,11Z,14Z,17Z)-eicosatetraenoylcarnitine [cytosol] + L-carnitine [endoplasmic reticulum] → (8Z,11Z,14Z,17Z)-eicosatetraenoylcarnitine [endoplasmic reticulum] + L-carnitine [cytosol]
   Genes: SLC22A5

727. (reversible)
   (4Z,7Z,10Z,13Z,16Z)-docosapentaenoylcarnitine [endoplasmic reticulum] + L-carnitine [cytosol] → (4Z,7Z,10Z,13Z,16Z)-docosapentaenoylcarnitine [cytosol] + L-carnitine [endoplasmic reticulum]
   Genes: SLC22A5

728. MAR02764_EXP_5
   (4Z,7Z,10Z,13Z,16Z)-docosapentaenoylcarnitine [cytosol] + L-carnitine [mitochondria] → (4Z,7Z,10Z,13Z,16Z)-docosapentaenoylcarnitine [mitochondria] + L-carnitine [cytosol]
   Genes: SLC22A4

729. MAR02900
   eicosadienoylcarnitine [endoplasmic reticulum] + L-carnitine [cytosol] → eicosadienoylcarnitine [cytosol] + L-carnitine [endoplasmic reticulum]
   Genes: SLC22A5

730. (reversible)
   eicosadienoylcarnitine [cytosol] + L-carnitine [endoplasmic reticulum] → eicosadienoylcarnitine [endoplasmic reticulum] + L-carnitine [cytosol]
   Genes: SLC22A5

731. (reversible)
   (13Z,16Z)-docosadienoylcarnitine [endoplasmic reticulum] + L-carnitine [cytosol] → (13Z,16Z)-docosadienoylcarnitine [cytosol] + L-carnitine [endoplasmic reticulum]
   Genes: SLC22A5

732. MAR02902
   (13Z,16Z)-docosadienoylcarnitine [cytosol] + L-carnitine [endoplasmic reticulum] → (13Z,16Z)-docosadienoylcarnitine [endoplasmic reticulum] + L-carnitine [cytosol]
   Genes: SLC22A5

733. (reversible)
   10,13,16-docosatrienoylcarnitine [endoplasmic reticulum] + L-carnitine [cytosol] → 10,13,16-docosatrienoylcarnitine [cytosol] + L-carnitine [endoplasmic reticulum]
   Genes: SLC22A5

734. MAR02904
   10,13,16-docosatrienoylcarnitine [cytosol] + L-carnitine [endoplasmic reticulum] → 10,13,16-docosatrienoylcarnitine [endoplasmic reticulum] + L-carnitine [cytosol]
   Genes: SLC22A5

735. MAR02907
   L-carnitine [cytosol] + tricosanoylcarnitine [endoplasmic reticulum] → L-carnitine [endoplasmic reticulum] + tricosanoylcarnitine [cytosol]
   Genes: SLC22A5

736. MAR02865
   (5Z,8Z,11Z,14Z,17Z)-eicosapentaenoylcarnitine [cytosol] + L-carnitine [endoplasmic reticulum] → (5Z,8Z,11Z,14Z,17Z)-eicosapentaenoylcarnitine [endoplasmic reticulum] + L-carnitine [cytosol]
   Genes: SLC22A5

737. MAR02910
   L-carnitine [cytosol] + tetracosanoylcarnitine [endoplasmic reticulum] → L-carnitine [endoplasmic reticulum] + tetracosanoylcarnitine [cytosol]
   Genes: SLC22A5

738. MAR02867
   (7Z,10Z,13Z,16Z,19Z)-docosapentaenoylcarnitine [cytosol] + L-carnitine [endoplasmic reticulum] → (7Z,10Z,13Z,16Z,19Z)-docosapentaenoylcarnitine [endoplasmic reticulum] + L-carnitine [cytosol]
   Genes: SLC22A5

739. (reversible)
   (15Z)-tetracosenoylcarnitine [endoplasmic reticulum] + L-carnitine [cytosol] → (15Z)-tetracosenoylcarnitine [cytosol] + L-carnitine [endoplasmic reticulum]
   Genes: SLC22A5

740. MAR02913
   (15Z)-tetracosenoylcarnitine [cytosol] + L-carnitine [endoplasmic reticulum] → (15Z)-tetracosenoylcarnitine [endoplasmic reticulum] + L-carnitine [cytosol]
   Genes: SLC22A5

741. MAR02916
   hexacosanoylcarnitine [endoplasmic reticulum] + L-carnitine [cytosol] → hexacosanoylcarnitine [cytosol] + L-carnitine [endoplasmic reticulum]
   Genes: SLC22A5

742. (reversible)
   hexacosanoylcarnitine [cytosol] + L-carnitine [endoplasmic reticulum] → hexacosanoylcarnitine [endoplasmic reticulum] + L-carnitine [cytosol]
   Genes: SLC22A5

743. MAR02919
   hexacosenoylcarnitine [endoplasmic reticulum] + L-carnitine [cytosol] → hexacosenoylcarnitine [cytosol] + L-carnitine [endoplasmic reticulum]
   Genes: SLC22A5

744. (reversible)
   hexacosenoylcarnitine [cytosol] + L-carnitine [endoplasmic reticulum] → hexacosenoylcarnitine [endoplasmic reticulum] + L-carnitine [cytosol]
   Genes: SLC22A5

745. (reversible)
   (9Z,12Z,15Z,18Z,21Z)-tetracosapentaenoylcarnitine [endoplasmic reticulum] + L-carnitine [cytosol] → (9Z,12Z,15Z,18Z,21Z)-tetracosapentaenoylcarnitine [cytosol] + L-carnitine [endoplasmic reticulum]
   Genes: SLC22A5

746. Transport into the Mitochondria (Carnitine)
   (9Z,12Z,15Z,18Z,21Z)-tetracosapentaenoylcarnitine [cytosol] ⇌ (9Z,12Z,15Z,18Z,21Z)-tetracosapentaenoylcarnitine [mitochondria]
   Genes: SLC25A20

747. MAR02922
   (9Z,12Z,15Z,18Z,21Z)-tetracosapentaenoylcarnitine [cytosol] + L-carnitine [endoplasmic reticulum] → (9Z,12Z,15Z,18Z,21Z)-tetracosapentaenoylcarnitine [endoplasmic reticulum] + L-carnitine [cytosol]
   Genes: SLC22A5

748. (reversible)
   (9Z,12Z,15Z,18Z)-tetracosatetraenoylcarnitine [endoplasmic reticulum] + L-carnitine [cytosol] → (9Z,12Z,15Z,18Z)-tetracosatetraenoylcarnitine [cytosol] + L-carnitine [endoplasmic reticulum]
   Genes: SLC22A5

749. Transport into the Mitochondria (Carnitine)
   (9Z,12Z,15Z,18Z)-tetracosatetraenoylcarnitine [cytosol] ⇌ (9Z,12Z,15Z,18Z)-tetracosatetraenoylcarnitine [mitochondria]
   Genes: SLC25A20

750. MAR02925
   (9Z,12Z,15Z,18Z)-tetracosatetraenoylcarnitine [cytosol] + L-carnitine [endoplasmic reticulum] → (9Z,12Z,15Z,18Z)-tetracosatetraenoylcarnitine [endoplasmic reticulum] + L-carnitine [cytosol]
   Genes: SLC22A5

751. (reversible)
   (6Z,9Z,12Z,15Z,18Z)-tetracosapentaenoylcarnitine [endoplasmic reticulum] + L-carnitine [cytosol] → (6Z,9Z,12Z,15Z,18Z)-tetracosapentaenoylcarnitine [cytosol] + L-carnitine [endoplasmic reticulum]
   Genes: SLC22A5

752. Transport into the Mitochondria (Carnitine), EC 3.6.1.15
   (6Z,9Z,12Z,15Z,18Z)-tetracosapentaenoylcarnitine [cytosol] ⇌ (6Z,9Z,12Z,15Z,18Z)-tetracosapentaenoylcarnitine [mitochondria]
   Genes: SLC25A20

753. MAR02928
   (6Z,9Z,12Z,15Z,18Z)-tetracosapentaenoylcarnitine [cytosol] + L-carnitine [endoplasmic reticulum] → (6Z,9Z,12Z,15Z,18Z)-tetracosapentaenoylcarnitine [endoplasmic reticulum] + L-carnitine [cytosol]
   Genes: SLC22A5

754. (reversible)
   (6Z,9Z,12Z,15Z,18Z,21Z)-tetracosahexaenoylcarnitine [endoplasmic reticulum] + L-carnitine [cytosol] → (6Z,9Z,12Z,15Z,18Z,21Z)-tetracosahexaenoylcarnitine [cytosol] + L-carnitine [endoplasmic reticulum]
   Genes: SLC22A5

755. MAR02931
   (6Z,9Z,12Z,15Z,18Z,21Z)-tetracosahexaenoylcarnitine [cytosol] + L-carnitine [endoplasmic reticulum] → (6Z,9Z,12Z,15Z,18Z,21Z)-tetracosahexaenoylcarnitine [endoplasmic reticulum] + L-carnitine [cytosol]
   Genes: SLC22A5

756. MAR03027
   L-carnitine [cytosol] + malonyl-carnitin [peroxisome] → L-carnitine [peroxisome] + malonyl-carnitin [cytosol]

757. (reversible)
   L-carnitine [peroxisome] + O-acetylcarnitine [cytosol] → L-carnitine [cytosol] + O-acetylcarnitine [peroxisome]
   Genes: CRAT

758. MAR03029
   L-carnitine [cytosol] + O-acetylcarnitine [peroxisome] → L-carnitine [peroxisome] + O-acetylcarnitine [cytosol]
   Genes: CRAT

759. (reversible)
   L-carnitine [peroxisome] + L-octanoylcarnitine [cytosol] → L-carnitine [cytosol] + L-octanoylcarnitine [peroxisome]
   Genes: SLC25A20

760. MAR03033_EXP_1
   L-carnitine [cytosol] + L-octanoylcarnitine [peroxisome] → L-carnitine [peroxisome] + L-octanoylcarnitine [cytosol]
   Genes: SLC25A20

761. (reversible)
   L-carnitine [peroxisome] + L-octanoylcarnitine [cytosol] → L-carnitine [cytosol] + L-octanoylcarnitine [peroxisome]
   Genes: SLC25A29

762. MAR03033_EXP_2
   L-carnitine [cytosol] + L-octanoylcarnitine [peroxisome] → L-carnitine [peroxisome] + L-octanoylcarnitine [cytosol]
   Genes: SLC25A29

763. (reversible)
   L-carnitine [peroxisome] + O-propanoylcarnitine [cytosol] → L-carnitine [cytosol] + O-propanoylcarnitine [peroxisome]
   Genes: SLC25A20

764. MAR03035_EXP_1
   L-carnitine [cytosol] + O-propanoylcarnitine [peroxisome] → L-carnitine [peroxisome] + O-propanoylcarnitine [cytosol]
   Genes: SLC25A20

765. (reversible)
   L-carnitine [peroxisome] + O-propanoylcarnitine [cytosol] → L-carnitine [cytosol] + O-propanoylcarnitine [peroxisome]
   Genes: SLC25A29

766. MAR03035_EXP_2
   L-carnitine [cytosol] + O-propanoylcarnitine [peroxisome] → L-carnitine [peroxisome] + O-propanoylcarnitine [cytosol]
   Genes: SLC25A29

767. Transport into the Mitochondria from Cytosol (Carnitine)
   O-propanoylcarnitine [cytosol] ⇌ O-propanoylcarnitine [mitochondria]
   Genes: SLC25A20

768. Transport of O-Propanoylcarnitine
   Na+ [cytosol] + O-propanoylcarnitine [cytosol] → Na+ [extracellular] + O-propanoylcarnitine [extracellular]
   Genes: SLC22A5

769. Transport of O-Propanoylcarnitine, Sodium Symport
   O-propanoylcarnitine [cytosol] ⇌ O-propanoylcarnitine [extracellular]

770. (reversible)
   2,6-dimethylheptanoyl-carnitine [mitochondria] + L-carnitine [cytosol] → 2,6-dimethylheptanoyl-carnitine [cytosol] + L-carnitine [mitochondria]

771. Transport of 2, 6 Dimethylheptanoyl Carnitine, Mitochondrial, EC 2.5.1.1
   2,6-dimethylheptanoyl-carnitine [cytosol] ⇌ 2,6-dimethylheptanoyl-carnitine [mitochondria]

772. MAR08418
   2,6-dimethylheptanoyl-carnitine [cytosol] + L-carnitine [mitochondria] → 2,6-dimethylheptanoyl-carnitine [mitochondria] + L-carnitine [cytosol]

773. Transport of Hexadecenoate (N-C16:1) via Carnitine Antiport (reversible), EC 2.7.8.27
   L-carnitine [cytosol] + palmitolate [extracellular] → L-carnitine [extracellular] + palmitolate [cytosol]

774. MAR08677_EXP_2
   L-carnitine [extracellular] + Na+ [extracellular] → L-carnitine [cytosol] + Na+ [cytosol]
   Genes: SLC22A15

775. Transport of Hexadecenoate (N-C16:1) via Carnitine Antiport, Mitochondrial (reversible), EC 2.7.1.91
   L-carnitine [cytosol] + palmitolate [mitochondria] → L-carnitine [mitochondria] + palmitolate [cytosol]

776. (reversible)
   L-carnitine [mitochondria] + octadecatrienoylcarnitine [cytosol] → L-carnitine [cytosol] + octadecatrienoylcarnitine [mitochondria]
   Genes: SLC25A29

777. (reversible)
   L-carnitine [mitochondria] + octadecatrienoylcarnitine [cytosol] → L-carnitine [cytosol] + octadecatrienoylcarnitine [mitochondria]
   Genes: SLC22A4

778. (reversible)
   L-carnitine [mitochondria] + linoleic-carnitine [cytosol] → L-carnitine [cytosol] + linoleic-carnitine [mitochondria]
   Genes: SLC22A9

779. Transport into the Mitochondria (Carnitine)
   linoleic-carnitine [cytosol] ⇌ linoleic-carnitine [mitochondria]
   Genes: SLC25A20

780. (reversible)
   L-carnitine [mitochondria] + linoleic-carnitine [cytosol] → L-carnitine [cytosol] + linoleic-carnitine [mitochondria]
   Genes: SLC22A1

781. (reversible)
   L-carnitine [mitochondria] + linoleic-carnitine [cytosol] → L-carnitine [cytosol] + linoleic-carnitine [mitochondria]
   Genes: SLC25A20

782. (reversible)
   L-carnitine [mitochondria] + linoleic-carnitine [cytosol] → L-carnitine [cytosol] + linoleic-carnitine [mitochondria]
   Genes: SLC25A29

783. (reversible)
   L-carnitine [mitochondria] + linoleic-carnitine [cytosol] → L-carnitine [cytosol] + linoleic-carnitine [mitochondria]
   Genes: SLC22A4

784. (reversible)
   L-carnitine [mitochondria] + ocosatetraenoylcarnitine [cytosol] → L-carnitine [cytosol] + ocosatetraenoylcarnitine [mitochondria]
   Genes: SLC22A9

785. Transport into the Mitochondria (Carnitine)
   ocosatetraenoylcarnitine [cytosol] ⇌ ocosatetraenoylcarnitine [mitochondria]
   Genes: SLC25A20

786. (reversible)
   L-carnitine [mitochondria] + ocosatetraenoylcarnitine [cytosol] → L-carnitine [cytosol] + ocosatetraenoylcarnitine [mitochondria]
   Genes: SLC22A1

787. (reversible)
   L-carnitine [mitochondria] + ocosatetraenoylcarnitine [cytosol] → L-carnitine [cytosol] + ocosatetraenoylcarnitine [mitochondria]
   Genes: SLC25A20

788. (reversible)
   L-carnitine [mitochondria] + ocosatetraenoylcarnitine [cytosol] → L-carnitine [cytosol] + ocosatetraenoylcarnitine [mitochondria]
   Genes: SLC25A29

789. (reversible)
   L-carnitine [mitochondria] + ocosatetraenoylcarnitine [cytosol] → L-carnitine [cytosol] + ocosatetraenoylcarnitine [mitochondria]
   Genes: SLC22A4

790. Transport of Hexadecenoate (N-C16:1) via Carnitine Antiport, Mitochondrial, EC 2.7.1.91
   L-carnitine [mitochondria] + palmitolate [cytosol] → L-carnitine [cytosol] + palmitolate [mitochondria]

791. MAR00231
   ATP [cytosol] + H2O [cytosol] + palmitolate [cytosol] → ADP [cytosol] + H+ [cytosol] + palmitolate [extracellular] + Pi [cytosol]
   Genes: ABCA1

792. MAR00225
   palmitolate [extracellular] → palmitolate [cytosol]
   Genes: SLC27A6 or FABP3 or SLC27A1 or CD36 or SLC27A3 or FABP2 or FABP1 or FABP7 or FABP5 or SLC27A4 or FABP6 or FABP4 or FABP12 or FABP9

793. Transport of Hexadecenoate (N-C16:1) via Carnitine Antiport, EC 2.7.8.27
   L-carnitine [extracellular] + palmitolate [cytosol] → L-carnitine [cytosol] + palmitolate [extracellular]

794. MAR08677_EXP_3
   L-carnitine [extracellular] + Na+ [extracellular] → L-carnitine [cytosol] + Na+ [cytosol]
   Genes: SLC22A5

795. Carnitine Transport by Atb0
   chloride [extracellular] + L-carnitine [extracellular] + 2 Na+ [extracellular] → chloride [cytosol] + L-carnitine [cytosol] + 2 Na+ [cytosol]
   Genes: SLC6A14

796. Bicarbonate Transport (HCl/ (Hcl/NaHCO3 Antiport)
   chloride [cytosol] + H+ [cytosol] + HCO3- [extracellular] + Na+ [extracellular] → chloride [extracellular] + H+ [extracellular] + HCO3- [cytosol] + Na+ [cytosol]
   Genes: SLC4A8 or SLC4A10

797. Chloride Transport via Hydroxide Antiport (2:1), EC 2.7.3.2
   2 chloride [extracellular] + H2O [cytosol] → 2 chloride [cytosol] + H2O [extracellular]
   Genes: SLC26A6

798. MAR05990_EXP_1
   chloride [cytosol] + K+ [cytosol] → chloride [extracellular] + K+ [extracellular]
   Genes: SLC12A7

799. Bicarbonate Transport (HCl/ (Hcl/NaHCO3 Antiport) (reversible)
   chloride [extracellular] + H+ [extracellular] + HCO3- [cytosol] + Na+ [cytosol] → chloride [cytosol] + H+ [cytosol] + HCO3- [extracellular] + Na+ [extracellular]
   Genes: SLC4A8 or SLC4A10

800. MAR05990_EXP_2
   chloride [cytosol] + K+ [cytosol] → chloride [extracellular] + K+ [extracellular]
   Genes: SLC12A4

801. Neurotransmitter:Sodium Symporter (Nss) Tcdb:2.A.22.3.3, EC 2.3.1.86
   chloride [extracellular] + Na+ [extracellular] + taurine [extracellular] → chloride [cytosol] + Na+ [cytosol] + taurine [cytosol]
   Genes: SLC6A6

802. MAR05990_EXP_3
   chloride [cytosol] + K+ [cytosol] → chloride [extracellular] + K+ [extracellular]
   Genes: SLC12A5

803. MAR04956_EXP_1
   2 chloride [extracellular] + K+ [extracellular] + Na+ [extracellular] → 2 chloride [cytosol] + K+ [cytosol] + Na+ [cytosol]
   Genes: SLC12A2

804. MAR05990_EXP_4
   chloride [cytosol] + K+ [cytosol] → chloride [extracellular] + K+ [extracellular]
   Genes: SLC12A6

805. MAR04956_EXP_2
   2 chloride [extracellular] + K+ [extracellular] + Na+ [extracellular] → 2 chloride [cytosol] + K+ [cytosol] + Na+ [cytosol]
   Genes: SLC12A1

806. Transport of 3-Ureidopropionate (reversible)
   3-ureidopropionate [cytosol] + chloride [cytosol] + 2 Na+ [cytosol] → 3-ureidopropionate [extracellular] + chloride [extracellular] + 2 Na+ [extracellular]

807. Transport of 3-Ureidopropionate
   3-ureidopropionate [extracellular] + chloride [extracellular] + 2 Na+ [extracellular] → 3-ureidopropionate [cytosol] + chloride [cytosol] + 2 Na+ [cytosol]

808. Transport of 3-Ureidopropionate (reversible)
   3-ureidopropionate [cytosol] + H+ [cytosol] → 3-ureidopropionate [extracellular] + H+ [extracellular]

809. Transport of 3-Ureidopropionate
   3-ureidopropionate [extracellular] + H+ [extracellular] → 3-ureidopropionate [cytosol] + H+ [cytosol]

810. Transport of 3-Ureidopropionate
   3-ureidopropionate [extracellular] ⇌ 3-ureidopropionate [cytosol]

811. Betaine Transport by Bgt (reversible)
   betaine [cytosol] + chloride [cytosol] + Na+ [cytosol] → betaine [extracellular] + chloride [extracellular] + Na+ [extracellular]
   Genes: SLC6A12

812. MAR08889
   betaine [extracellular] + 2 Na+ [extracellular] → betaine [cytosol] + 2 Na+ [cytosol]
   Genes: SLC6A12

813. MAR08890
   betaine [cytosol] ⇌ betaine [mitochondria]

814. MAR09603
   betaine [extracellular] + 2 chloride [extracellular] + 3 Na+ [extracellular] → betaine [cytosol] + 2 chloride [cytosol] + 3 Na+ [cytosol]
   Genes: SLC6A12

815. GABA Transport by Bgt (reversible)
   4-aminobutyrate [cytosol] + chloride [cytosol] + Na+ [cytosol] → 4-aminobutyrate [extracellular] + chloride [extracellular] + Na+ [extracellular]
   Genes: SLC6A12

816. MAR04691_EXP_1
   4-aminobutyrate [extracellular] + 2 Na+ [extracellular] → 4-aminobutyrate [cytosol] + 2 Na+ [cytosol]
   Genes: SLC6A13

817. GABA Secretion via Secretory Vesicle (ATP Driven)
   4-aminobutyrate [cytosol] + ATP [cytosol] + H2O [cytosol] → 4-aminobutyrate [extracellular] + ADP [cytosol] + H+ [cytosol] + Pi [cytosol]
   Genes: SLC32A1

818. MAR04691_EXP_2
   4-aminobutyrate [extracellular] + 2 Na+ [extracellular] → 4-aminobutyrate [cytosol] + 2 Na+ [cytosol]
   Genes: SLC6A12

819. MAR04692
   4-aminobutyrate [cytosol] ⇌ 4-aminobutyrate [mitochondria]

820. MAR07738
   3 4-aminobutyrate [cytosol] + ATP [cytosol] + H2O [cytosol] → 3 4-aminobutyrate [extracellular] + ADP [cytosol] + H+ [cytosol] + Pi [cytosol]
   Genes: SLC32A1

821. MAR04691_EXP_3
   4-aminobutyrate [extracellular] + 2 Na+ [extracellular] → 4-aminobutyrate [cytosol] + 2 Na+ [cytosol]
   Genes: SLC6A11

822. MAR04691_EXP_4
   4-aminobutyrate [extracellular] + 2 Na+ [extracellular] → 4-aminobutyrate [cytosol] + 2 Na+ [cytosol]
   Genes: SLC6A1

823. MAR08354
   4-aminobutyrate [extracellular] + H+ [extracellular] → 4-aminobutyrate [cytosol] + H+ [cytosol]
   Genes: SLC36A1

824. MAR09604
   4-aminobutyrate [extracellular] + 2 chloride [extracellular] + 3 Na+ [extracellular] → 4-aminobutyrate [cytosol] + 2 chloride [cytosol] + 3 Na+ [cytosol]
   Genes: SLC6A12

825. Malonate Transport, Antiport with Chloride (reversible)
   chloride [cytosol] + malonate [extracellular] → chloride [extracellular] + malonate [cytosol]

826. MAR05454
   chloride [extracellular] + 2 Na+ [extracellular] + taurine [extracellular] → chloride [cytosol] + 2 Na+ [cytosol] + taurine [cytosol]
   Genes: SLC6A6

827. Transport of L-Cysteate, Taurine Transport System (reversible)
   chloride [cytosol] + L-cysteate [cytosol] + 2 Na+ [cytosol] → chloride [extracellular] + L-cysteate [extracellular] + 2 Na+ [extracellular]

828. MAR05455_EXP_1
   chloride [extracellular] + glycine [extracellular] + 2 Na+ [extracellular] → chloride [cytosol] + glycine [cytosol] + 2 Na+ [cytosol]
   Genes: SLC6A9

829. 2-Methylbutyrylglycine Transport, Extracellular
   2-methylbutyrylglycine [cytosol] + chloride [cytosol] + 3 Na+ [cytosol] → 2-methylbutyrylglycine [extracellular] + chloride [extracellular] + 3 Na+ [extracellular]
   Genes: SLC6A5

830. 2-Methylbutyrylglycine Transport, Extracellular (reversible)
   2-methylbutyrylglycine [extracellular] + chloride [extracellular] + 3 Na+ [extracellular] → 2-methylbutyrylglycine [cytosol] + chloride [cytosol] + 3 Na+ [cytosol]
   Genes: SLC6A5

831. 3-Methyl-Crotonyl-Glycine Transport, Extracellular
   3-methylcrotonoylglycine [cytosol] + chloride [cytosol] + 3 Na+ [cytosol] → 3-methylcrotonoylglycine [extracellular] + chloride [extracellular] + 3 Na+ [extracellular]
   Genes: SLC6A5

832. 3-Methyl-Crotonyl-Glycine Transport, Extracellular (reversible)
   3-methylcrotonoylglycine [extracellular] + chloride [extracellular] + 3 Na+ [extracellular] → 3-methylcrotonoylglycine [cytosol] + chloride [cytosol] + 3 Na+ [cytosol]
   Genes: SLC6A5

833. Isovalerylglycine Transport, Extracellular
   chloride [cytosol] + isovalerylglycine [cytosol] + 3 Na+ [cytosol] → chloride [extracellular] + isovalerylglycine [extracellular] + 3 Na+ [extracellular]
   Genes: SLC6A5

834. MAR05455_EXP_2
   chloride [extracellular] + glycine [extracellular] + 2 Na+ [extracellular] → chloride [cytosol] + glycine [cytosol] + 2 Na+ [cytosol]
   Genes: SLC6A14

835. uptake of Losartan-E3174 into hepatocytes
   chloride [cytosol] + Losartan-E3174/ losartan-M6 [extracellular] → chloride [extracellular] + Losartan-E3174/ losartan-M6 [cytosol]

836. MAR05457
   chloride [extracellular] + glycine [extracellular] + 3 Na+ [extracellular] → chloride [cytosol] + glycine [cytosol] + 3 Na+ [cytosol]
   Genes: SLC6A5

837. uptake of Losartan-N2-glucuronide / Losartan-M7 into hepatocytes
   chloride [cytosol] + Losartan-N2-glucuronide / Losartan-M7 [extracellular] → chloride [extracellular] + Losartan-N2-glucuronide / Losartan-M7 [cytosol]

838. MAR06058
   chloride [extracellular] → chloride [cytosol]
   Genes: SLC26A7 or SLC26A9

839. uptake of losartan via antiport into enterocytes
   chloride [cytosol] + Losartan [extracellular] → chloride [extracellular] + Losartan [cytosol]

840. MAR06524
   chloride [extracellular] + Na+ [extracellular] → chloride [cytosol] + Na+ [cytosol]
   Genes: SLC12A3

841. efflux of Torasemide-M1 into hepatic vein (reversible)
   chloride [cytosol] + Torasemide-M1 [extracellular] → chloride [extracellular] + Torasemide-M1 [cytosol]

842. MAR06525_EXP_1
   chloride [extracellular] + HCO3- [cytosol] → chloride [cytosol] + HCO3- [extracellular]
   Genes: SLC4A1

843. efflux of Torasemide-M3 into hepatic vein (reversible)
   chloride [cytosol] + Torasemide-M3 [extracellular] → chloride [extracellular] + Torasemide-M3 [cytosol]

844. MAR06525_EXP_2
   chloride [extracellular] + HCO3- [cytosol] → chloride [cytosol] + HCO3- [extracellular]
   Genes: SLC26A4

845. efflux of Torasemide-M5 into hepatic vein (reversible)
   chloride [cytosol] + Torasemide-M5 [extracellular] → chloride [extracellular] + Torasemide-M5 [cytosol]

846. MAR06525_EXP_3
   chloride [extracellular] + HCO3- [cytosol] → chloride [cytosol] + HCO3- [extracellular]
   Genes: SLC26A3

847. efflux of Torasemide into hepatic vein (reversible)
   chloride [cytosol] + Torasemide [extracellular] → chloride [extracellular] + Torasemide [cytosol]

848. MAR06525_EXP_4
   chloride [extracellular] + HCO3- [cytosol] → chloride [cytosol] + HCO3- [extracellular]
   Genes: SLC4A9

849. Chloride Hydroxide Mitochondrial Transport (reversible)
   chloride [cytosol] + hydroxide [mitochondria] → chloride [mitochondria] + hydroxide [cytosol]

850. Chloride Hydroxide Mitochondrial Transport
   chloride [mitochondria] + hydroxide [cytosol] → chloride [cytosol] + hydroxide [mitochondria]

851. CLCFTRtm
   chloride [cytosol] ⇌ chloride [mitochondria]

852. (reversible)
   hydroxide [mitochondria] + thiamin-P [cytosol] → hydroxide [cytosol] + thiamin-P [mitochondria]

853. MAR06533
   2 chloride [extracellular] + hydroxide [cytosol] → 2 chloride [cytosol] + hydroxide [extracellular]
   Genes: SLC26A6

854. MAR07682
   5-formyl-THF [cytosol] + hydroxide [extracellular] → 5-formyl-THF [extracellular] + hydroxide [cytosol]
   Genes: SLC19A1

855. 5-Formyltetrahydrofolate Transport via Anion Antiport
   5-formyl-THF [extracellular] + H2O [cytosol] → 5-formyl-THF [cytosol] + H2O [extracellular]
   Genes: SLC19A1

856. 5-Formyltetrahydrofolate Transport via Anion Antiport (reversible)
   5-formyl-THF [cytosol] + H2O [extracellular] → 5-formyl-THF [extracellular] + H2O [cytosol]
   Genes: SLC19A1

857. (reversible)
   5-formyl-THF [extracellular] + hydroxide [cytosol] → 5-formyl-THF [cytosol] + hydroxide [extracellular]
   Genes: SLC19A1

858. MAR07683
   5-methyl-THF [cytosol] + hydroxide [extracellular] → 5-methyl-THF [extracellular] + hydroxide [cytosol]
   Genes: SLC19A1

859. 5-Methyltetrahydrofolate Transport via Anion Antiport
   5-methyl-THF [extracellular] + H2O [cytosol] → 5-methyl-THF [cytosol] + H2O [extracellular]
   Genes: SLC19A1

860. 5-Methyltetrahydrofolate Transport via Anion Antiport (reversible)
   5-methyl-THF [cytosol] + H2O [extracellular] → 5-methyl-THF [extracellular] + H2O [cytosol]
   Genes: SLC19A1

861. MAR03916
   5-methyl-THF [cytosol] ⇌ 5-methyl-THF [extracellular]
   Genes: FOLR1 or FOLR3

862. (reversible)
   5-methyl-THF [extracellular] + hydroxide [cytosol] → 5-methyl-THF [cytosol] + hydroxide [extracellular]
   Genes: SLC19A1

863. MAR07684
   folate [cytosol] + hydroxide [extracellular] → folate [extracellular] + hydroxide [cytosol]
   Genes: SLC19A1

864. Folate Transport via Anion Antiport, EC 3.1.3.11
   folate [extracellular] + H2O [cytosol] → folate [cytosol] + H2O [extracellular]
   Genes: SLC19A1

865. Folate Transport via Anion Antiport (reversible), EC 3.1.3.11
   folate [cytosol] + H2O [extracellular] → folate [extracellular] + H2O [cytosol]
   Genes: SLC19A1

866. MAR05007
   folate [extracellular] → folate [cytosol]
   Genes: FOLR1 or FOLR3 or FOLR2

867. MAR05006
   folate [cytosol] → folate [mitochondria]

868. Folate Transport by ABCa11
   ATP [cytosol] + folate [cytosol] + H2O [cytosol] → ADP [cytosol] + folate [extracellular] + H+ [cytosol] + Pi [cytosol]
   Genes: ABCB4

869. Transport of Folate
   folate [extracellular] + H+ [extracellular] → folate [cytosol] + H+ [cytosol]
   Genes: SLC46A1

870. Folate Transport by ABCa11
   ATP [cytosol] + folate [cytosol] + H2O [cytosol] → ADP [cytosol] + folate [extracellular] + H+ [cytosol] + Pi [cytosol]
   Genes: ABCC2

871. (reversible)
   folate [extracellular] + hydroxide [cytosol] → folate [cytosol] + hydroxide [extracellular]
   Genes: SLC19A1

872. Folate Transport by ABCa11
   ATP [cytosol] + folate [cytosol] + H2O [cytosol] → ADP [cytosol] + folate [extracellular] + H+ [cytosol] + Pi [cytosol]
   Genes: ABCC1

Subsystem: Transport